Path2Models BMID000000140367: Styrene degradation
Organism: Cellulomonas fimi (strain ATCC 484 / DSM 20113 / JCM 1341 / NBRC 15513 / NCIMB 8980 / NCTC 7547)
4 reactions and 4 genes.
The model assigns no subsystems; reactions are grouped by the KEGG pathway of their KEGG reaction, so a group may be only a fragment of its pathway. Arrows are two-way because the pipeline did not curate directions.

1. 4-fumarylacetoacetate fumarylhydrolase (MNXR2339_i), EC 3.7.1.2
   H2O + 4-fumarylacetoacetate(2-) <-> H(+) + acetoacetate + fumarate(2-)  (intracellular)
   Genes: MetaCyc_GJFK_2099_MONOMER or MetaCyc_GJFK_3035_MONOMER or MetaCyc_GJFK_3041_MONOMER

2. acrylamide hydro-lyase (MNXR11690_i), EC 4.2.1.66, 4.2.1.84
   H2O + acrylonitrile <-> acrylamide  (intracellular)

3. R05551 (MNXR55043_i), EC 3.5.1.4, 3.5.1.49
   H2O + acrylamide <-> acrylate + NH4(+)  (intracellular)
   Genes: MetaCyc_GJFK_2773_MONOMER

4. Acrylonitrile aminohydrolase (MNXR9964_i), EC 3.5.5.1, 3.5.5.5, 3.5.5.7
   H(+) + 2 H2O + acrylonitrile <-> H(+) + acrylate + NH4(+)  (intracellular)

Genes: MetaCyc_GJFK_2099_MONOMER, MetaCyc_GJFK_3035_MONOMER, MetaCyc_GJFK_3041_MONOMER, MetaCyc_GJFK_2773_MONOMER